Recon3D (draeger-lab/ModelPolisher): Ubiquinone synthesis
Organism: Homo sapiens
18 reactions and 5 genes.

1. 3- (4-Hydroxyphenyl-)Lactate Formation, EC 1.1.1.222, 1.1.1.237
   H+ + NADH + 3-(4-Hydroxyphenyl)Pyruvate -> NAD+ + 3-(4-Hydroxyphenyl)Lactate  (mitochondrion)
   Evidence: PMID 11583838, 12232327
   Note: IT reaction involved in formation of 4-hydroxybenzoate from tyrosine.

2. 4-Hydroxycinnamate Formation, EC 4.2.1.-
   3-(4-Hydroxyphenyl)Lactate -> H2O + Trans-4-Coumarate  (mitochondrion)
   Evidence: PMID 11583838, 12232327
   Note: IT reaction involved in formation of 4-hydroxybenzoate from tyrosine.

3. P-Coumaroyl Coenzyme A Formation, EC 6.2.1.12
   CoA + ATP + Trans-4-Coumarate -> P-Coumaroyl Coenzyme A + AMP + Diphosphate  (mitochondrion)
   Evidence: PMID 11583838, 12232327
   Note: IT reaction involved in formation of 4-hydroxybenzoate from tyrosine. (EC 6.2.1.12) .

4. 4-Hydroxybenzoyl Coenzyme A Formation
   H2O + NAD+ + CoA + P-Coumaroyl Coenzyme A -> H+ + NADH + 4-Hydroxybenzoyl Coenzyme A + Acetyl Coenzyme A  (mitochondrion)
   Evidence: PMID 11583838, 12232327
   Note: IT reaction involved in formation of 4-hydroxybenzoate from tyrosine.

5. 4-Hydroxybenzoate Formation, EC 3.1.2.23
   H2O + 4-Hydroxybenzoyl Coenzyme A -> H+ + CoA + 4-Hydroxybenzoate  (mitochondrion)
   Evidence: PMID 11583838, 12232327
   Note: IT reaction involved in formation of 4-hydroxybenzoate from tyrosine.

6. Hydroxybenzoate Decaprenyltransferase, EC 2.5.1.39
   4-Hydroxybenzoate + All Trans Decaprenyl Diphosphate -> 3-Decaprenyl-4-Hydroxybenzoate + Diphosphate  (mitochondrion)
   Genes: COQ2
   Evidence: PMID 15153069, 1965190, 7380842
   Note: Used to make Ubiquinone-10 EC 2.5.1.- IT

7. Hydroxylation of 3-Decaprenyl-4-Hydroxybenzoate (NADH)
   Oxygen + H+ + NADH + 3-Decaprenyl-4-Hydroxybenzoate -> H2O + NAD+ + 3-Decaprenyl-4,5-Dihdydroxybenzoate  (mitochondrion)
   Evidence: PMID 11051212
   Note: Used to make Ubiquinone-10 enzyme has not been identified yet. IT

8. Dihydroxydecaprenylbenzoate Methyltransferase, EC 2.1.1.114
   3-Decaprenyl-4,5-Dihdydroxybenzoate + S-Adenosyl-L-Methionine -> H+ + S-Adenosyl-L-Homocysteine + 3-Decaprenyl-4-Hydroxy-5-Methoxybenzoate  (mitochondrion)
   Genes: COQ3
   Evidence: PMID 10777520, 1965190, 7380842
   Note: Used to make Ubiquinone-10 EC  2.1.1.114 IT

9. 3-Decaprenyl-4-Hydroxy-5-Methoxybenzoate Decarboxylation, EC 4.1.1
   H+ + 3-Decaprenyl-4-Hydroxy-5-Methoxybenzoate -> CO2 + 2-Decaprenyl-6-Methoxyphenol  (mitochondrion)
   Evidence: PMID 11051212, 7380842
   Note: enzyme has not been identified yet IT

10. Ubiquinone Biosynthesis Monooxgenase Coq6
   Oxygen + 2-Decaprenyl-6-Methoxyphenol -> H2O + 2-Decaprenyl-6-Methoxy-1,4-Benzoquinone  (mitochondrion)
   Genes: COQ6 or COQ6
   Evidence: PMID 11051212, 1965190, 7380842
   Note: _1.13.12.- IT

11. Ubiquinone Biosynthesis Methyltransferase Coq5
   S-Adenosyl-L-Methionine + 2-Decaprenyl-6-Methoxy-1,4-Benzoquinone -> H+ + S-Adenosyl-L-Homocysteine + 2-Decaprenyl-6-Methoxy-3-Methyl-1,4-Benzoquinone  (mitochondrion)
   Evidence: PMID 10777520, 1965190, 7380842

12. Ubiquinone Biosynthesis Coq7, EC 3.1.1.1
   Oxygen + H+ + NADPH + 2-Decaprenyl-6-Methoxy-3-Methyl-1,4-Benzoquinone -> H2O + NADP+ + 2-Decaprenyl-5-Hydroxy-6-Methoxy-3-Methyl-1,4-Benzoquinone  (mitochondrion)
   Genes: COQ7
   Evidence: PMID 11051212, 1965190, 7380842
   Note: _1.14.13.- IT

13. Methyltransferase Coq3
   S-Adenosyl-L-Methionine + 2-Decaprenyl-5-Hydroxy-6-Methoxy-3-Methyl-1,4-Benzoquinone -> H+ + S-Adenosyl-L-Homocysteine + Ubiquinone-10  (mitochondrion)
   Genes: COQ3
   Evidence: PMID 10777520, 11051212, 1965190, 7380842
   Note: _2.1.1.114 IT

14. HMR 6907, EC 1.14.13.-
   Oxygen + 3 H+ + NADPH + 2-Decaprenyl-6-Methoxyphenol -> H2O + NADP+ + 2-Methoxy-6-All Trans-Decaprenyl-2-Methoxy-1,4-Benzoquinol  (mitochondrion)
   Genes: COQ6

15. 2-Methoxy-6-Polyprenyl-1, 4-Benzoquinol Methylase, EC 2.1.1.201
   S-Adenosyl-L-Methionine + 2-Methoxy-6-All Trans-Decaprenyl-2-Methoxy-1,4-Benzoquinol -> H+ + S-Adenosyl-L-Homocysteine + 6-Methoxy-3-Methyl-2-All-Trans-Decaprenyl-1,4-Benzoquinol  (mitochondrion)
   Genes: COQ5

16. HMR 6909, EC 1.14.-.-
   Oxygen + H+ + NADPH + 6-Methoxy-3-Methyl-2-All-Trans-Decaprenyl-1,4-Benzoquinol -> H2O + NADP+ + 3-Demethylubiquinol-10  (mitochondrion)
   Genes: COQ7

17. 3-Demethylubiquinol 3-O-Methyltransferase, EC 2.1.1.64
   S-Adenosyl-L-Methionine + 3-Demethylubiquinol-10 -> 3 H+ + S-Adenosyl-L-Homocysteine + Ubiquinol-10  (mitochondrion)
   Genes: COQ3

18. Hydroxylation of 3-Decaprenyl-4-Hydroxybenzoate (NADPH)
   Oxygen + H+ + NADPH + 3-Decaprenyl-4-Hydroxybenzoate -> H2O + NADP+ + 3-Decaprenyl-4,5-Dihdydroxybenzoate  (mitochondrion)
   Evidence: PMID 11051212
   Note: Used to make Ubiquinone-10 enzyme has not been identified yet. IT